Cardiolipin Biosynthesis CL(i-12:0/i-20:0/i-13:0/a-15:0)[rac] (PW500949)

Organism: Homo sapiens
Category: Metabolic

Summary:
Cardiolipin (CL) is an important component of the inner mitochondrial membrane where it constitutes about 20% of the total lipid composition. It is essential for the optimal function of numerous enzymes that are involved in mitochondrial energy metabolism (Wikipedia). Cardiolipin biosynthesis occurs mainly in the mitochondria, but there also exists an alternative synthesis route for CDP-diacylglycerol that takes place in the endoplasmic reticulum. This second route may supplement this pathway. All membrane-localized enzymes are coloured dark green in the image. First, dihydroxyacetone phosphate (or glycerone phosphate) from glycolysis is used by the cytosolic enzyme glycerol-3-phosphate dehydrogenase [NAD(+)] to synthesize sn-glycerol 3-phosphate. Second, the mitochondrial outer membrane enzyme glycerol-3-phosphate acyltransferase esterifies an acyl-group to the sn-1 position of sn-glycerol 3-phosphate to form 1-acyl-sn-glycerol 3-phosphate (lysophosphatidic acid or LPA). Third, the enzyme 1-acyl-sn-glycerol-3-phosphate acyltransferase converts LPA into phosphatidic acid (PA or 1,2-diacyl-sn-glycerol 3-phosphate) by esterifying an acyl-group to the sn-2 position of the glycerol backbone. PA is then transferred to the inner mitochondrial membrane to continue cardiolipin synthesis. Fourth, magnesium-dependent phosphatidate cytidylyltransferase catalyzes the conversion of PA into CDP-diacylglycerol. Fifth, CDP-diacylglycerol--glycerol-3-phosphate 3-phosphatidyltransferase synthesizes phosphatidylglycerophosphate (PGP). Sixth, phosphatidylglycerophosphatase and protein-tyrosine phosphatase dephosphorylates PGP to form phosphatidylglycerol (PG). Last, cardiolipin synthase catalyzes the synthesis of cardiolipin by transferring a phosphatidyl group from a second CDP-diacylglycerol to PG. It requires a divalent metal cation cofactor.

Reactions among these elements:
1. Dihydroxyacetone phosphate + NADH => Glycerol 3-phosphate + NAD; catalysed by Glycerol-3-phosphate dehydrogenase [NAD(+)], cytoplasmic (GPD1)
2. Isododecanoyl-CoA + Glycerol 3-phosphate => Coenzyme A + LysoPA(i-12:0/0:0); catalysed by Glycerol-3-phosphate acyltransferase (GPAM)
3. LysoPA(i-12:0/0:0) + Isoeicosanoyl-CoA => PA(i-12:0/i-20:0) + Coenzyme A; catalysed by 1-Acyl-sn-glycerol-3-phosphate acyltransferase epsilon (AGPAT5)
4. Cytidine triphosphate + PA(i-12:0/i-20:0) => Pyrophosphate + CDP-DG(i-12:0/i-20:0); catalysed by Phosphatidate cytidylyltransferase 2 (CDS2)
5. CDP-DG(i-12:0/i-20:0) + Glycerol 3-phosphate => PGP(i-12:0/i-20:0) + Cytidine monophosphate; catalysed by CDP-diacylglycerol--glycerol-3-phosphate 3-phosphatidyltransferase, mitochondrial (PGS1)

Proteins:
Glycerol-3-phosphate dehydrogenase [NAD(+)], cytoplasmic (GPD1, P21695); 1-Acyl-sn-glycerol-3-phosphate acyltransferase epsilon (AGPAT5, Q9NUQ2); Phosphatidate cytidylyltransferase 2 (CDS2, O95674); CDP-diacylglycerol--glycerol-3-phosphate 3-phosphatidyltransferase, mitochondrial (PGS1, Q32NB8); Phosphatidylglycerophosphatase and protein-tyrosine phosphatase 1 (PTPMT1, Q8WUK0); Cardiolipin synthase (CRLS1, Q9UJA2); Glycerol-3-phosphate acyltransferase

Genes in the diagram:
GPAM

Metabolites:
CDP-DG(i-12:0/i-20:0); CDP-DG(i-13:0/a-15:0); Coenzyme A; Cytidine monophosphate; Cytidine triphosphate; Dihydroxyacetone phosphate; Glycerol 3-phosphate; Hydrogen Ion; Isododecanoyl-CoA; Isoeicosanoyl-CoA; LysoPA(i-12:0/0:0); NAD; NADH; PA(i-12:0/i-20:0); PG(16:0/16:0); PGP(i-12:0/i-20:0); Phosphate; Pyrophosphate; Water

References:
PMID 16678169, PMID 21173190, PMID 22409430